One subsystem of AGORA2 Salmonella enterica subsp enterica serovar Dublin str SL1438, a genome-scale metabolic model of Salmonella enterica subsp enterica serovar Dublin str SL1438, version 2.01: 19 reactions and 18 genes.

1. 1-deoxy-D-xylulose 5-phosphate synthase, EC 4.1.3.37
   Glyceraldehyde 3-phosphate + H+ + Pyruvate => CO2 + 1-deoxy-D-xylulose 5-phosphate  (cytosol)
   Genes: 687915.3.3095.peg

2. 1-deoxy-D-xylulose reductoisomerase, reversible, EC 1.1.1.267
   1-deoxy-D-xylulose 5-phosphate + H+ + NADPH <=> 2-C-methyl-D-erythritol 4-phosphate + NADP+  (cytosol)
   Genes: SEEDSL_RS46490 or WP_000811903.1

3. 2-C-methyl-D-erythritol 4-phosphate cytidylyltransferase, EC 2.7.7.60
   2-C-methyl-D-erythritol 4-phosphate + CTP + H+ => 4-(cytidine 5-diphospho)-2-C-methyl-D-erythritol + Diphosphate  (cytosol)
   Genes: WP_000741653.1 or SEEDSL_RS42220

4. 4-(cytidine 5-diphospho)-2-C-methyl-D-erythritol kinase, EC 2.7.1.148
   4-(cytidine 5-diphospho)-2-C-methyl-D-erythritol + ATP => 2-phospho-4-(cytidine 5-diphospho)-2-C-methyl-D-erythritol + ADP + H+  (cytosol)
   Genes: SEEDSL_RS32435

5. 2-C-methyl-D-erythritol 2,4-cyclodiphosphate synthase, EC 4.6.1.12
   2-phospho-4-(cytidine 5-diphospho)-2-C-methyl-D-erythritol => 2-C-methyl-D-erythritol 2,4-cyclodiphosphate + CMP  (cytosol)
   Genes: SEEDSL_RS42225 or WP_001219253.1

6. 2C-methyl-D-erythritol 2,4 cyclodiphosphate dehydratase, EC 1.17.7.1
   2-C-methyl-D-erythritol 2,4-cyclodiphosphate + NADH => 1-hydroxy-2-methyl-2-(E)-butenyl 4-diphosphate + H2O + NAD+  (cytosol)
   Genes: SEEDSL_RS29870

7. 1-hydroxy-2-methyl-2-(E)-butenyl 4-diphosphate reductase (dmpp), EC 1.17.1.2
   1-hydroxy-2-methyl-2-(E)-butenyl 4-diphosphate + H+ + NADH => Dimethylallyl diphosphate + H2O + NAD+  (cytosol)
   Genes: WP_001166428.1 or SEEDSL_RS25745

8. Dimethylallyl-diphosphate:aspulvinone-E dimethylallyltransferase
   Aspulvinone E + 2 Dimethylallyl diphosphate <=> Aspulvinone H + 2 Diphosphate  (cytosol)
   Genes: SEEDSL_RS27650

9. 4-hydroxy-3-methylbut-2-enyl diphosphate reductase (NADP), reversible, EC 1.17.1.2
   1-hydroxy-2-methyl-2-(E)-butenyl 4-diphosphate + H+ + NADPH <=> Dimethylallyl diphosphate + H2O + NADP+  (cytosol)
   Genes: WP_001166428.1 or SEEDSL_RS25745

10. dimethylallyl-diphosphate:leachianone-G 2-dimethylallyltransferase
   Dimethylallyl diphosphate + Leachianone G <=> Diphosphate + Sophoraflavanone G  (cytosol)
   Genes: SEEDSL_RS27055

11. dimethylallyl-diphosphate:naringenin 8-dimethylallyltransferase
   Dimethylallyl diphosphate + Naringenin <=> Flavaprenin + Diphosphate  (cytosol)
   Genes: WP_000139637.1 or SEEDSL_RS30290

12. 1-hydroxy-2-methyl-2-(E)-butenyl 4-diphosphate reductase (ipdp), EC 1.17.1.2
   1-hydroxy-2-methyl-2-(E)-butenyl 4-diphosphate + H+ + NADH => H2O + Isopentenyl diphosphate + NAD+  (cytosol)
   Genes: WP_001166428.1 or SEEDSL_RS25745

13. geranylgeranyltranstransferase, EC 2.5.1.81
   2-trans,6-trans,10-trans-geranylgeranyl diphosphate(3-) + Isopentenyl diphosphate => all-trans-Pentaprenyl diphosphate + Diphosphate  (cytosol)
   Genes: WP_001047354.1 or SEEDSL_RS31630

14. trans-pentaprenyltranstransferase, EC 2.5.1.90
   Isopentenyl diphosphate + all-trans-Pentaprenyl diphosphate => all-trans-Hexaprenyl diphosphate + Diphosphate  (cytosol)
   Genes: WP_001047354.1 or SEEDSL_RS31630

15. trans-hexaprenyltranstransferase, EC 2.5.1.30
   all-trans-Hexaprenyl diphosphate + Isopentenyl diphosphate => all-trans-Heptaprenyl diphosphate + Diphosphate  (cytosol)
   Genes: SEEDSL_RS31630 or WP_001047354.1

16. all-trans-Heptaprenyltransferase, EC 2.5.1.90
   all-trans-Heptaprenyl diphosphate + Isopentenyl diphosphate => all-trans-Octaprenyl diphosphate + Diphosphate  (cytosol)
   Genes: WP_001047354.1 or SEEDSL_RS31630

17. isopentenyl-diphosphateNAD(P)+ oxidoreductase, EC 1.17.1.2
   1-hydroxy-2-methyl-2-(E)-butenyl 4-diphosphate + H+ + NADPH => H2O + Isopentenyl diphosphate + NADP+  (cytosol)
   Genes: WP_001166428.1 or SEEDSL_RS25745

18. S-prenyl-L-cysteine:oxygen oxidoreductase
   H2O + O2 + Prenyl-L-cysteine => L-cysteine + Hydrogen peroxide + Prenal  (cytosol)
   Genes: WP_000051467.1

19. solanesyl-diphosphate:4-hydroxybenzoate nonaprenyltransferase
   4-hydroxybenzoate + all-trans-Nonaprenyl diphosphate; solanesyl diphosphate <=> Nonaprenyl-4-hydroxybenzoate + Diphosphate  (cytosol)
   Genes: SEEDSL_RS27650

Genes: SEEDSL_RS32435, SEEDSL_RS27650, WP_001166428.1, SEEDSL_RS25745, SEEDSL_RS46490, WP_000811903.1, 687915.3.3095.peg, WP_001047354.1, SEEDSL_RS31630, SEEDSL_RS27055, SEEDSL_RS29870, SEEDSL_RS42225, WP_001219253.1, WP_000741653.1, SEEDSL_RS42220, WP_000139637.1, SEEDSL_RS30290, WP_000051467.1

Subsystem: Terpenoid backbone biosynthesis